78345.0 (lanl/friendlyNets): Pyruvate metabolism
Organism: Bifidobacterium merycicum
3 reactions and 3 genes.
The model file names no subsystems; reactions are grouped by the subsystem or pathway that their identifiers have in BiGG, VMH, KEGG or MetaCyc, so a group may be only a fragment of its pathway.

1. phosphate:oxaloacetate carboxy-lyase (adding phosphate;phosphoenolpyruvate-forming), EC 4.1.1.31
   Phosphate + Oxaloacetate + H+ <-> H2O + CO2 + Phosphoenolpyruvate  (cytosol)
   Genes: KFI68939.1

2. Acetyl phosphate phosphohydrolase, EC 3.6.1.7
   H2O + Acetylphosphate -> Phosphate + Acetate + H+  (cytosol)
   Genes: KFI69017.1

3. Acetyl-CoA:formate C-acetyltransferase, EC 2.3.1.54
   Acetyl-CoA + Formate -> CoA + Pyruvate  (cytosol)
   Genes: KFI70785.1